Purine metabolism in an organism or community that the file does not name
Subsystem of SRR9205705.asm1 (Gibbons-Lab/2021_microbiome_course_data), a genome-scale metabolic model of an organism or community that the file does not name. It holds 8 reactions and 5 genes.
The model file names no subsystems; reactions are grouped by the subsystem or pathway that their identifiers have in BiGG, VMH, KEGG or MetaCyc, so a group may be only a fragment of its pathway.

- DGDP + H+ + Phosphoenolpyruvate -> DGTP + Pyruvate in the cytosol. DGTP:pyruvate 2-O-phosphotransferase, cytosol (EC 2.7.1.40), encoded by k141_17_57.
- Allantoin [extracellular space] + H+ [extracellular space] -> Allantoin [cytosol] + H+ [cytosol]. Allantoin transport in via proton symport, no gene assigned.
- ADP + ATP + 4 H+ -> P1,P3-Bis(5-adenosyl) triphosphate + Diphosphate in the cytosol. AP3S, encoded by k141_54_160.
- H2O + P1,P3-Bis(5-adenosyl) triphosphate -> ADP + AMP + 5 H+ in the cytosol. TPHAP, no gene assigned.
- ATP + Deoxyguanosine -> ADP + DGMP + H+ in the cytosol. Deoxyguanosine kinase (EC 2.7.1.113, 2.7.1.145, 2.7.1.74), encoded by k141_17_38 or k141_59_161.
- ATP + GTP + 6 H+ -> AMP + PppGpp in the cytosol. GDPDPKE, encoded by k141_59_195.
- H2O + PppGpp -> GTP + 7 H+ + Diphosphate in the cytosol. PPGPPDPE, encoded by k141_59_195.
- DADP + H+ + Phosphoenolpyruvate -> DATP + Pyruvate in the cytosol. DATP:pyruvate O2-phosphotransferase Purine metabolism EC:2.7.1.40, encoded by k141_17_57.